AGORA 1.03 Eikenella corrodens ATCC 23834: Lipopolysaccharide biosynthesis
Organism: Eikenella corrodens ATCC 23834
30 reactions and 19 genes.

1. 3-deoxy-D-manno-octulosonic-acid 8-phosphate synthease, reversible
   D-Arabinose 5-phosphate + Water + Phosphoenolpyruvate <=> 3-Deoxy-D-manno-octulosonate 8-phosphate + hydrogenphosphate  (cytosol)
   Genes: g.2194.peg.1000

2. 3-deoxy-manno-octulosonate-8-phosphatase, EC 3.1.3.45
   Water + 3-Deoxy-D-manno-octulosonate 8-phosphate => 3-Deoxy-D-manno-2-octulosonate + hydrogenphosphate  (cytosol)
   Genes: g.2194.peg.918

3. 3-deoxy-manno-octulosonate cytidylyltransferase, EC 2.7.7.38
   CTP + 3-Deoxy-D-manno-2-octulosonate => CMP-3-deoxy-D-manno-octulosonate + Diphosphate  (cytosol)
   Genes: g.2194.peg.812 or (g.2194.peg.1292 or g.2194.peg.755)

4. 3-deoxy-D-manno-octulosonic acid transferase
   CMP-3-deoxy-D-manno-octulosonate + KDO-lipid IV(A) <=> CMP + proton + KDO(2)-lipid IV(A)  (cytosol)
   Genes: g.2194.peg.1665 or g.2194.peg.1115

5. Endotoxin Synthesis (lauroyl transferase), EC 2.3.1.241
   Dodecanoyl-ACP (n-C12:0ACP) + KDO(2)-lipid IV(A) => acyl carrier protein + KDO(2)-lipid IV(A) with laurate  (cytosol)
   Genes: g.2194.peg.296 or g.2194.peg.770

6. Endotoxin Synthesis (myristoyl transferase), EC 2.3.1.243
   KDO(2)-lipid IV(A) with laurate + Myristoyl-ACP (n-C14:0ACP) => acyl carrier protein + KDO(2)-lipid (A)  (cytosol)
   Genes: unknown gene

7. heptosyltransferase I (LPS core synthesis), EC 2.4
   ADP-L-glycero-D-manno-heptose + KDO(2)-lipid (A) => ADP + proton + heptosyl-kdo2-lipidA  (cytosol)
   Genes: g.2194.peg.168

8. heptosyltransferase II (LPS core synthesis), EC 2
   ADP-L-glycero-D-manno-heptose + heptosyl-kdo2-lipidA => ADP + proton + heptosyl-heptosyl-kdo2-lipidA  (cytosol)
   Genes: g.2194.peg.1060

9. LPS heptose kinase I (LPS core synthesis)
   ATP + heptosyl-heptosyl-kdo2-lipidA => ADP + proton + phospho-heptosyl-heptosyl-kdo2-lipidA  (cytosol)
   Genes: unknown gene

10. heptosyltransferase III (LPS core synthesis)
   ADP-L-glycero-D-manno-heptose + phospho-heptosyl-heptosyl-kdo2-lipidA => ADP + proton + heptosyl-phospho-heptosyl-heptosyl-kdo2-lipidA  (cytosol)
   Genes: unknown gene

11. LPS heptose kinase II (LPS core synthesis)
   ATP + heptosyl-phospho-heptosyl-heptosyl-kdo2-lipidA => ADP + proton + phospho-heptosyl-phospho-heptosyl-heptosyl-kdo2-lipidA  (cytosol)
   Genes: unknown gene

12. 3-deoxy-D-manno-octulosonic acid transferase III (LPS core biosynthesis)
   CMP-3-deoxy-D-manno-octulosonate + phospho-heptosyl-phospho-heptosyl-heptosyl-kdo2-lipidA => CMP + proton + kdo-phospho-heptosyl-phospho-heptosyl-heptosyl-kdo2-lipidA  (cytosol)
   Genes: unknown gene

13. rhamnosyltransferase I (LPS core biosynthesis)
   dTDP-L-rhamnose + kdo-phospho-heptosyl-phospho-heptosyl-heptosyl-kdo2-lipidA => dTDP + proton + inner core oligosaccharide lipid A (E coli)  (cytosol)
   Genes: unknown gene

14. glucosyltransferase I (LPS core synthesis)
   inner core oligosaccharide lipid A (E coli) + UDPglucose => glucosyl-inner core oligosaccharide lipid A + proton + UDP  (cytosol)
   Genes: unknown gene

15. galactosyltransferase I (LPS core synthesis)
   glucosyl-inner core oligosaccharide lipid A + UDPglucose => galactosyl-glucosyl-inner core oligosaccharide lipid A + proton + UDP  (cytosol)
   Genes: unknown gene

16. glucosyltransferase II (LPS core synthesis)
   galactosyl-glucosyl-inner core oligosaccharide lipid A + UDPglucose => glucosyl-galactosyl-glucosyl-inner core oligosaccharide lipid A + proton + UDP  (cytosol)
   Genes: unknown gene

17. glucosyltransferase III (LPS core synthesis)
   glucosyl-galactosyl-glucosyl-inner core oligosaccharide lipid A + UDPglucose => glucosyl-glucosyl-galactosyl-glucosyl-inner core oligosaccharide lipid A + proton + UDP  (cytosol)
   Genes: unknown gene

18. heptosyltransferase IV (LPS core synthesis), EC 2.4.1.56
   ADP-L-glycero-D-manno-heptose + glucosyl-glucosyl-galactosyl-glucosyl-inner core oligosaccharide lipid A => ADP + core oligosaccharide lipid A + proton  (cytosol)
   Genes: unknown gene

19. 3-deoxy-D-manno-octulosonic acid transferase, EC 2.4.99.12
   CMP-3-deoxy-D-manno-octulosonate + 2,3,23-Tetrakis(beta-hydroxymyristoyl)-D-glucosaminyl-1,6-beta-D-glucosamine 1,4-bisphosphate => CMP + proton + KDO-lipid IV(A)  (cytosol)
   Genes: g.2194.peg.1665 or g.2194.peg.1115

20. sedoheptulose 7-phosphate isomerase (reversible)
   Sedoheptulose 7-phosphate <=> D-Glycero-D-manno-heptose 7-phosphate  (cytosol)
   Genes: unknown gene

21. D-glycero-D-manno-heptose 7-phosphate kinase
   ATP + D-Glycero-D-manno-heptose 7-phosphate => ADP + D-Glycero-D-manno-heptose 1,7-bisphosphate + proton  (cytosol)
   Genes: unknown gene

22. D-glycero-D-manno-heptose 1,7-bisphosphate phosphatase
   D-Glycero-D-manno-heptose 1,7-bisphosphate + Water => D-Glycero-D-manno-heptose 1-phosphate + hydrogenphosphate  (cytosol)
   Genes: g.2194.peg.1240

23. D-glycero-D-manno-hepose 1-phosphate adenyltransferase, EC 2.7.7.70
   ATP + D-Glycero-D-manno-heptose 1-phosphate + proton => ADP-D-glycero-D-manno-heptose + Diphosphate  (cytosol)
   Genes: unknown gene

24. ADP-D-glycero-D-manno-heptose epimerase, EC 5.1.3.20
   ADP-D-glycero-D-manno-heptose => ADP-L-glycero-D-manno-heptose  (cytosol)
   Genes: g.2194.peg.390

25. dTDP-4-dehydrorhamnose reductase, reversible
   dTDP-4-dehydro-6-deoxy-L-mannose(2-) + proton + Nicotinamide adenine dinucleotide phosphate - reduced <=> dTDP-L-rhamnose + Nicotinamide adenine dinucleotide phosphate  (cytosol)
   Genes: g.2194.peg.1985 or g.2194.peg.1985

26. UDP-3-O-acetylglucosamine deacetylase, EC 3.5.1.108
   Water + UDP-3-O-(3-hydroxytetradecanoyl)-N-acetylglucosamine => acetate + UDP-3-O-(3-hydroxytetradecanoyl)-D-glucosamine  (cytosol)
   Genes: g.2194.peg.24

27. UDP-3-O-(3-hydroxymyristoyl)glucosamine acyltransferase, EC 2.3.1.191
   (R)-3-Hydroxytetradecanoyl-[acyl-carrier protein] + UDP-3-O-(3-hydroxytetradecanoyl)-D-glucosamine => acyl carrier protein + proton + UDP-2,3-bis(3-hydroxytetradecanoyl)glucosamine  (cytosol)
   Genes: g.2194.peg.1816

28. Lipid A disaccaride synthase, EC 2.4.1.182
   2,3-Bis(3-hydroxytetradecanoyl)-beta-D-glucosaminyl 1-phosphate + UDP-2,3-bis(3-hydroxytetradecanoyl)glucosamine => proton + Lipid A Disaccharide + UDP  (cytosol)
   Genes: g.2194.peg.563

29. Tetraacyldisaccharide 4kinase, EC 2.7.1.130
   ATP + Lipid A Disaccharide => ADP + proton + 2,3,23-Tetrakis(beta-hydroxymyristoyl)-D-glucosaminyl-1,6-beta-D-glucosamine 1,4-bisphosphate  (cytosol)
   Genes: g.2194.peg.740

30. UDP-sugar hydrolase, EC 3.6.1.54
   Water + UDP-2,3-bis(3-hydroxytetradecanoyl)glucosamine => 2 proton + 2,3-Bis(3-hydroxytetradecanoyl)-beta-D-glucosaminyl 1-phosphate + UMP  (cytosol)
   Genes: g.2194.peg.1020